Model Exported from COBRA Toolbox (hongzhonglu/yeast_GEM_multi_omics_analysis): Alanine, aspartate and glutamate metabolism
Organism: Saccharomyces cerevisiae S288C
9 reactions and 10 genes.

1. 4-aminobutyrate transaminase (r_0068)
   2-oxoglutarate + gamma-aminobutyrate -> L-glutamate + succinic semialdehyde  (cytoplasm)
   Genes: UGA1 [YGR019W]

2. aspartate transaminase (r_0216)
   2-oxoglutarate + L-aspartate <-> L-glutamate + oxaloacetate  (cytoplasm)
   Genes: AAT2 [YLR027C]

3. glutamine synthetase (r_0476)
   ammonium + ATP + L-glutamate -> ADP + H+ + L-glutamine + phosphate  (cytoplasm)
   Genes: GLN1 [YPR035W]

4. asparagine synthase (glutamine-hydrolysing) (r_0211)
   ATP + H2O + L-aspartate + L-glutamine -> AMP + diphosphate + H+ + L-asparagine + L-glutamate  (cytoplasm)
   Genes: ASN2 [YGR124W] or ASN1 [YPR145W]

5. L-Alanine:2-oxoglutarate aminotransferase (r_4226)
   2-oxoglutarate + L-alanine <-> L-glutamate + pyruvate  (cytoplasm)
   Genes: ALT2 [YDR111C]
   Note: added after new annotation (PR #142)

6. succinate-semialdehyde dehydrogenase (NADP) (r_1023)
   H2O + NADP(+) + succinic semialdehyde -> 2 H+ + NADPH + succinate  (cytoplasm)
   Genes: UGA2 [YBR006W]

7. alanine glyoxylate aminotransferase (r_0156)
   glyoxylate + L-alanine -> L-glycine + pyruvate  (cytoplasm)
   Genes: AGX1 [YFL030W]

8. aspartate transaminase (r_0218)
   2-oxoglutarate + L-aspartate <-> L-glutamate + oxaloacetate  (cytoplasm)
   Genes: AAT2 [YLR027C]

9. glutamate dehydrogenase (NADP) (r_0471)
   2-oxoglutarate + ammonium + H+ + NADPH -> H2O + L-glutamate + NADP(+)  (cytoplasm)
   Genes: GDH3 [YAL062W] or GDH1 [YOR375C]